protocatechuate degradation III (para-cleavage pathway) in an organism or community that the file does not name
Subsystem of Generated from BioCyc Pathway/Genome Database (SystemsBioinformatics/pub-data), a genome-scale metabolic model of an organism or community that the file does not name. It holds 3 reactions.

1. protocatechuate 2,3-dioxygenase, EC 1.13.11.-
   protocatechuate + oxygen -> (2Z,4Z)-2-hydroxy-5-carboxymuconate-6-semialdehyde + H+  (CCO-CYTOSOL)
   Note: BIOCYC: RXN-10882

2. 5-carboxy-2-hydroxymuconate-6-semialdehyde decarboxylase
   (2Z,4Z)-2-hydroxy-5-carboxymuconate-6-semialdehyde + H+ -> (2Z,4E)-2-hydroxy-6-oxohexa-2,4-dienoate + CO2  (CCO-CYTOSOL)
   Note: BIOCYC: RXN-10883

3. 2-Hydroxymuconate semialdehyde:NAD+ 6-oxidoreductase, EC 1.2.1.85
   (2Z,4E)-2-hydroxy-6-oxohexa-2,4-dienoate + NAD+ + H2O -> (2Z,4E)-2-hydroxyhexa-2,4-dienedioate + NADH + 2 H+  (CCO-CYTOSOL)
   Note: BIOCYC: RXN-8527